One subsystem of Phenylobacterium-zucineum (paromita98/RECONSTRUCTION-OF-GENOME-SCALE-METABOLIC-MODEL), a genome-scale metabolic model of Phenylobacterium zucineum: 5 reactions and 2 genes.

- S-Adenosyl-L-methionine + Phospholipid olefinic fatty acid -> H+ + S-Adenosyl-homocysteine + Phospholipid cyclopropane fatty acid in the cytosol. S-Adenosyl-L-methionine:unsaturated-phospholipid methyltransferase (cyclizing) (EC 2.1.1.79), encoded by NC_011143_1_227170_226007 or NC_011144_1_3610011_3608857.
- 2 S-Adenosyl-L-methionine + phosphatidylethanolamine dihexadec-9enoyl -> 3 H+ + 2 S-Adenosyl-homocysteine + cyclopropane phosphatidylethanolamine dihexadec-9,10-cyclo-anoyl in the cytosol. cyclopropane fatty acid synthase (Phosphatidylethanolamine, n-C16:0) (EC 2.1.1.79), encoded by NC_011143_1_227170_226007 or NC_011144_1_3610011_3608857.
- 2 S-Adenosyl-L-methionine + Phosphatidylglycerol dihexadec-9-enoyl -> 2 H+ + 2 S-Adenosyl-homocysteine + cyclopropane phosphatidylglycerol dihexadec-9,10-cyclo-anoyl in the cytosol. cyclopropane fatty acid synthase (Phosphatidylglycerol, n-C16:0) (EC 2.1.1.79), encoded by NC_011143_1_227170_226007 or NC_011144_1_3610011_3608857.
- 2 S-Adenosyl-L-methionine + phosphatidylethanolamine dioctadec-11-enoyl -> 3 H+ + 2 S-Adenosyl-homocysteine + cyclopropane phosphatidylethanolamine dioctadec-11,12-cyclo-anoyl in the cytosol. cyclopropane fatty acid synthase (Phosphatidylethanolamine, n-C18:0) (EC 2.1.1.79), encoded by NC_011143_1_227170_226007 or NC_011144_1_3610011_3608857.
- 2 S-Adenosyl-L-methionine + Phosphatidylglycerol dioctadec-11-enoyl -> 2 H+ + 2 S-Adenosyl-homocysteine + cyclopropane phosphatidylglycerol dioctadec-11,12-cyclo-anoyl in the cytosol. cyclopropane fatty acid synthase (Phosphatidylglycerol, n-C18:0) (EC 2.1.1.79), encoded by NC_011143_1_227170_226007 or NC_011144_1_3610011_3608857.

Subsystem: sterculate biosynthesis